A KEGG organism pathway
Organism: Chromobacterium sp. Rain0013 (Prokaryotes > Bacteria > Betaproteobacteria > Chromobacterium)
Derived from the reference map by orthology, which does not show that the pathway is active here.
Only part of this genome's gene assignments is listed here.

[Genes]
xth (DXT74_00865): exodeoxyribonuclease III [K01142; EC 3.1.11.2]
xth (DXT74_06110): exodeoxyribonuclease III [K01142; EC 3.1.11.2]
tag (DXT74_16400): DNA-3-methyladenine glycosylase I [K01246; EC 3.2.2.20]
mutY (DXT74_21470): A/G-specific adenine glycosylase [K03575; EC 3.2.2.31]
recJ (DXT74_15470): single-stranded-DNA-specific exonuclease [K07462; EC 3.1.-.-]
nth (DXT74_18270): endonuclease III [K10773; EC 3.2.2.-, 4.2.99.18]

The pathway described above: Base excision repair - Chromobacterium sp. Rain0013
KEGG pathway chru03410
Class: Genetic Information Processing > Replication and repair
